D-Amino acid metabolism - Corynebacterium glutamicum B253
KEGG pathway cgx00470
Organism: Corynebacterium glutamicum B253 (Prokaryotes > Bacteria > Actinomycetota > Corynebacterium)
Derived from the reference map by orthology, which does not show that the pathway is active here.
Class: Metabolism > Metabolism of other amino acids

Reactions:
L-Alanine <=> D-Alanine (R00401, EC 5.1.1.1). Catalysed by alanine racemase: SB89_03160.
D-Alanine => D-Alanyl-D-alanine. ATP + 2 D-Alanine <=> ADP + Orthophosphate + D-Alanyl-D-alanine (R01150, EC 6.3.2.4). Catalysed by D-alanine-D-alanine ligase: SB89_06825.
D-Glutamine => D-Glutamate. D-Glutamine + H2O <=> D-Glutamate + Ammonia (R01579, EC 3.5.1.2). Catalysed by glutaminase: SB89_11590; phosphoribosylformylglycinamidine synthase subunit PurQ / glutaminase: SB89_12180.
D-Glutamate => UDP-N-acetylmuramoyl-L-alanyl-D-glutamate. ATP + UDP-N-acetylmuramoyl-L-alanine + D-Glutamate <=> ADP + Orthophosphate + UDP-N-acetylmuramoyl-L-alanyl-D-glutamate (R02783, EC 6.3.2.9). Catalysed by UDP-N-acetylmuramoylalanine--D-glutamate ligase: murD (SB89_09875).
L-Glutamate <=> D-Glutamate (R00260, EC 5.1.1.3). Catalysed by glutamate racemase: SB89_11760.
D-Phenylalanine => Phenylpyruvate. D-Phenylalanine + H2O + Quinone <=> Phenylpyruvate + Ammonia + Hydroquinone (R01374, EC 1.4.5.1). Catalysed by D-amino-acid dehydrogenase: SB89_14445.
LL-2,6-Diaminoheptanedioate <=> meso-2,6-Diaminoheptanedioate (R02735, EC 5.1.1.7). Catalysed by diaminopimelate epimerase: SB89_08845.
meso-2,6-Diaminoheptanedioate => L-Lysine. meso-2,6-Diaminoheptanedioate <=> L-Lysine + CO2 (R00451, EC 4.1.1.20). Catalysed by diaminopimelate decarboxylase: SB89_06140.
